# Aminoacyl-tRNA biosynthesis - Marinobacter sp. CP1
KEGG pathway mari00970
Organism: Marinobacter sp. CP1 (Prokaryotes > Bacteria > other Gammaproteobacteria > Marinobacter)
Projected from a reference pathway through KEGG orthologs, so not all of it need apply to this organism.
Only part of this genome's gene assignments is listed here.
Class: Genetic Information Processing > Translation

## Reactions
  L-Tyrosine => L-Tyrosyl-tRNA(Tyr). ATP + L-Tyrosine + tRNA(Tyr) <=> AMP + Diphosphate + L-Tyrosyl-tRNA(Tyr) (R02918, EC 6.1.1.1). Catalysed by tyrosyl-tRNA synthetase: ACP86_12915.
  L-Alanine => L-Alanyl-tRNA. ATP + L-Alanine + tRNA(Ala) <=> AMP + Diphosphate + L-Alanyl-tRNA (R03038, EC 6.1.1.7). Catalysed by alanyl-tRNA synthetase: ACP86_17600.
  L-Arginine => L-Arginyl-tRNA(Arg). ATP + L-Arginine + tRNA(Arg) <=> AMP + Diphosphate + L-Arginyl-tRNA(Arg) (R03646, EC 6.1.1.19). Catalysed by arginyl-tRNA synthetase: argS (ACP86_13450).
  L-Asparaginyl-tRNA(Asn) => L-Aspartyl-tRNA(Asn). L-Asparaginyl-tRNA(Asn) + L-Glutamate + Orthophosphate + ADP <=> L-Aspartyl-tRNA(Asn) + L-Glutamine + ATP + H2O (R04212, EC 6.3.5.6). Catalysed by aspartyl-tRNA(Asn)/glutamyl-tRNA(Gln) amidotransferase subunit A: ACP86_02650; aspartyl-tRNA(Asn)/glutamyl-tRNA(Gln) amidotransferase subunit B: gatB (ACP86_02655); aspartyl-tRNA(Asn)/glutamyl-tRNA(Gln) amidotransferase subunit C: ACP86_02645.
  L-Cysteine => L-Cysteinyl-tRNA(Cys). ATP + L-Cysteine + tRNA(Cys) <=> AMP + Diphosphate + L-Cysteinyl-tRNA(Cys) (R03650, EC 6.1.1.16). Catalysed by cysteinyl-tRNA synthetase: ACP86_01105.
  L-Glutamine => Glutaminyl-tRNA. ATP + L-Glutamine + tRNA(Gln) <=> AMP + Diphosphate + Glutaminyl-tRNA (R03652, EC 6.1.1.18). Catalysed by glutaminyl-tRNA synthetase: ACP86_01110.
  Glutaminyl-tRNA => L-Glutamyl-tRNA(Gln). Glutaminyl-tRNA + L-Glutamate + Orthophosphate + ADP <=> L-Glutamyl-tRNA(Gln) + L-Glutamine + ATP + H2O (R03905, EC 6.3.5.7). Catalysed by aspartyl-tRNA(Asn)/glutamyl-tRNA(Gln) amidotransferase subunit A: ACP86_02650; aspartyl-tRNA(Asn)/glutamyl-tRNA(Gln) amidotransferase subunit B: gatB; aspartyl-tRNA(Asn)/glutamyl-tRNA(Gln) amidotransferase subunit C: ACP86_02645.
  Glycine => Glycyl-tRNA(Gly). ATP + Glycine + tRNA(Gly) <=> AMP + Diphosphate + Glycyl-tRNA(Gly) (R03654, EC 6.1.1.14). Catalysed by glycyl-tRNA synthetase alpha chain: ACP86_09300; glycyl-tRNA synthetase beta chain: ACP86_09295.
  L-Histidine => L-Histidyl-tRNA(His). ATP + L-Histidine + tRNA(His) <=> AMP + Diphosphate + L-Histidyl-tRNA(His) (R03655, EC 6.1.1.21). Catalysed by histidyl-tRNA synthetase: ACP86_18480.
  L-Isoleucine => L-Isoleucyl-tRNA(Ile). ATP + L-Isoleucine + tRNA(Ile) <=> AMP + Diphosphate + L-Isoleucyl-tRNA(Ile) (R03656, EC 6.1.1.5). Catalysed by isoleucyl-tRNA synthetase: ileS (ACP86_13955).
  L-Leucine => L-Leucyl-tRNA. ATP + L-Leucine + tRNA(Leu) <=> AMP + Diphosphate + L-Leucyl-tRNA (R03657, EC 6.1.1.4). Catalysed by leucyl-tRNA synthetase: leuS (ACP86_02730).
  L-Lysine => L-Lysyl-tRNA. ATP + L-Lysine + tRNA(Lys) <=> AMP + Diphosphate + L-Lysyl-tRNA (R03658, EC 6.1.1.6). Catalysed by lysyl-tRNA synthetase, class II: ACP86_14960.
  L-Methionine => L-Methionyl-tRNA. ATP + L-Methionine + tRNA(Met) <=> AMP + Diphosphate + L-Methionyl-tRNA (R03659, EC 6.1.1.10). Catalysed by methionyl-tRNA synthetase: metG (ACP86_17470).
  L-Methionyl-tRNA + 10-Formyltetrahydrofolate <=> Tetrahydrofolate + N-Formylmethionyl-tRNA (R03940, EC 2.1.2.9). Catalysed by methionyl-tRNA formyltransferase: fmt (ACP86_09315).
  L-Phenylalanine => L-Phenylalanyl-tRNA(Phe). ATP + L-Phenylalanine + tRNA(Phe) <=> AMP + Diphosphate + L-Phenylalanyl-tRNA(Phe) (R03660, EC 6.1.1.20). Catalysed by phenylalanyl-tRNA synthetase alpha chain: ACP86_16340; phenylalanyl-tRNA synthetase beta chain: ACP86_16345.
  L-Proline => L-Prolyl-tRNA(Pro). ATP + L-Proline + tRNA(Pro) <=> AMP + Diphosphate + L-Prolyl-tRNA(Pro) (R03661, EC 6.1.1.15). Catalysed by prolyl-tRNA synthetase: ACP86_00440.
  L-Serine => L-Seryl-tRNA(Ser). ATP + L-Serine + tRNA(Ser) <=> AMP + Diphosphate + L-Seryl-tRNA(Ser) (R03662, EC 6.1.1.11). Catalysed by seryl-tRNA synthetase: ACP86_21465.
  L-Threonine => L-Threonyl-tRNA(Thr). ATP + L-Threonine + tRNA(Thr) <=> AMP + Diphosphate + L-Threonyl-tRNA(Thr) (R03663, EC 6.1.1.3). Catalysed by threonyl-tRNA synthetase: ACP86_16320.
  L-Tryptophan => L-Tryptophanyl-tRNA(Trp). ATP + L-Tryptophan + tRNA(Trp) <=> AMP + Diphosphate + L-Tryptophanyl-tRNA(Trp) (R03664, EC 6.1.1.2). Catalysed by tryptophanyl-tRNA synthetase: ACP86_18640.
  L-Valine => L-Valyl-tRNA(Val). ATP + L-Valine + tRNA(Val) <=> AMP + Diphosphate + L-Valyl-tRNA(Val) (R03665, EC 6.1.1.9). Catalysed by valyl-tRNA synthetase: ACP86_17570.
  L-Aspartate => L-Aspartyl-tRNA(Asp). tRNA(Asp) + L-Aspartate + ATP <=> L-Aspartyl-tRNA(Asp) + Diphosphate + AMP (R05577, EC 6.1.1.12). Catalysed by aspartyl-tRNA synthetase: ACP86_00370.
  L-Glutamate => L-Glutamyl-tRNA(Glu). tRNA(Glu) + L-Glutamate + ATP <=> L-Glutamyl-tRNA(Glu) + Diphosphate + AMP (R05578, EC 6.1.1.17). Catalysed by glutamyl-tRNA synthetase: ACP86_01350.
  L-Serine => L-Seryl-tRNA(Sec). ATP + L-Serine + tRNA(Sec) <=> AMP + Diphosphate + L-Seryl-tRNA(Sec) (R08218, EC 6.1.1.11). Catalysed by seryl-tRNA synthetase: ACP86_21465.

## Other genes on the map
  ACP86_01085: tRNA-Arg [K14219]
  ACP86_17625: tRNA-Arg [K14219]
  ACP86_17925: tRNA-Asn [K14220]
  ACP86_12930: tRNA-Ile [K14227]
  ACP86_17225: tRNA-Ile [K14227]
  ACP86_13010: tRNA-Trp [K14235]
